One subsystem of 487521.10 (emmamglass/ProbioticsAndWomensHealth), a genome-scale metabolic model of Mycobacterium intracellulare ATCC 13950: 15 reactions and 16 genes.
The model file names no subsystems; reactions are grouped by the subsystem or pathway that their identifiers have in BiGG, VMH, KEGG or MetaCyc, so a group may be only a fragment of its pathway.
The model names genes by KEGG entries, such as vir:X953_15095. These are probably homologs, not this organism's own genes.

reaction | equation | compartment | EC | gene rule | PMID
Estrone 3-sulfate sulfohydrolase | Estrone 3-sulfate + H2O => Estrone + Sulfate + H+ | cytosol | 3.1.6.1, 3.1.6.2 | vir:X953_15095 | -
rxn03260 | 2-OH-Estradiol + S-Adenosyl-L-methionine <=> 2-Methoxyestradiol-17beta + S-Adenosyl-homocysteine + H+ | cytosol | 2.1.1.6 | mia:OCU_29030 or mmin:MMIN_34850 | -
S-Adenosyl-L-Methionine:2-Hydroxyestrone O-Methyltransferase | 2-Hydroxyestrone + S-Adenosyl-L-methionine <=> 2-Methoxyestrone + S-Adenosyl-homocysteine + H+ | cytosol | 2.1.1.6 | mia:OCU_29030 or mmin:MMIN_34850 | -
Cortol:NAD+ oxidoreductase | Cortol + NAD <=> Urocortisol + NADH + H+ | cytosol | 1.1.1.53 | pmad:BAY61_17870 or aak:AA2016_6632 or mfj:MFLOJ_31960 or mia:OCU_24910 or nsl:BOX37_14000 or mir:OCQ_50430 | -
Cortolone:NAD+ oxidoreductase | Cortolone + NAD <=> Urocortisone + NADH + H+ | cytosol | 1.1.1.53 | pmad:BAY61_17870 or aak:AA2016_6632 or mfj:MFLOJ_31960 or mia:OCU_24910 or nsl:BOX37_14000 or mir:OCQ_50430 | -
3Alpha,20Alpha,21-Trihydroxy-5Beta-Pregnane-11-One:Nad+ Oxidoreductase | 3alpha,20alpha,21-Trihydroxy-5beta-pregnane-11-one + NAD <=> 5beta-Pregnane-3alpha,21-diol-11,20-dione + NADH + H+ | cytosol | 1.1.1.53 | pmad:BAY61_17870 or aak:AA2016_6632 or mfj:MFLOJ_31960 or mia:OCU_24910 or nsl:BOX37_14000 or mir:OCQ_50430 | -
Pregnanediol:NAD+ oxidoreductase | Diol + NAD <=> 3alpha-Hydroxy-5beta-pregnane-20-one + NADH + H+ | cytosol | 1.1.1.53 | pmad:BAY61_17870 or aak:AA2016_6632 or mfj:MFLOJ_31960 or mia:OCU_24910 or nsl:BOX37_14000 or mir:OCQ_50430 | -
11-Deoxycortisol delta5-delat4-isomerase | Cortodoxone + NADH + H+ <=> 17alpha,21-Dihydroxypregnenolone + NAD | cytosol | 1.1.1.145, 5.3.3.1 | hne:HNE_1461 or mit:OCO_11160 or tcu:Tcur_1249 or mit:OCO_05450 or bced:DM42_5239 or mid:MIP_01077 or mia:OCU_15870 | -
3Beta-Hydroxyandrost-5-En-17-One:Nad+ 3-Oxidoreductase/Delta5-Delta-4 Isomerase | DHA + NAD <=> Androstenedione + NADH + H+ | cytosol | 1.1.1.145, 5.3.3.1 | hne:HNE_1461 or mit:OCO_11160 or tcu:Tcur_1249 or mit:OCO_05450 or bced:DM42_5239 or mid:MIP_01077 or mia:OCU_15870 | -
Testosterone delta5-delat4-isomerase | Testosterone + NADH + H+ <=> Androstenediol + NAD | cytosol | 1.1.1.145, 5.3.3.1 | hne:HNE_1461 or mit:OCO_11160 or tcu:Tcur_1249 or mit:OCO_05450 or bced:DM42_5239 or mid:MIP_01077 or mia:OCU_15870 | -
16alpha-Hydroxyandrost-4-ene-3,17-dione delta5-delat4-isomerase | 4-Androsten-16alpha-ol-3,17-dione + NADH + H+ <=> 16alpha-Hydroxydehydroepiandrosterone + NAD | cytosol | 1.1.1.145, 5.3.3.1 | hne:HNE_1461 or mit:OCO_11160 or tcu:Tcur_1249 or mit:OCO_05450 or bced:DM42_5239 or mid:MIP_01077 or mia:OCU_15870 | -
Pregnenolone:NAD+ 3-oxidoreductase | Pregnenolone + NAD <=> Progesterone + NADH + H+ | cytosol | 1.1.1.145, 5.3.3.1 | hne:HNE_1461 or mit:OCO_11160 or tcu:Tcur_1249 or mit:OCO_05450 or bced:DM42_5239 or mid:MIP_01077 or mia:OCU_15870 | -
Cortisol delta5-delat4-isomerase | Cortisol + NADH + H+ <=> 11beta,17alpha,21-Trihydroxypregnenolone + NAD | cytosol | 1.1.1.145, 5.3.3.1 | hne:HNE_1461 or mit:OCO_11160 or tcu:Tcur_1249 or mit:OCO_05450 or bced:DM42_5239 or mid:MIP_01077 or mia:OCU_15870 | -
21-Hydroxypregnenolone:NAD+ 3-oxidoreductase | 21-Hydroxypregnenolone + NAD <=> DOC + NADH + H+ | cytosol | 1.1.1.145, 5.3.3.1 | hne:HNE_1461 or mit:OCO_11160 or tcu:Tcur_1249 or mit:OCO_05450 or bced:DM42_5239 or mid:MIP_01077 or mia:OCU_15870 | -
17alpha-Hydroxypregnenolone:NAD+ 3-oxidoreductase | 17alpha-Hydroxypregnenolone + NAD <=> 17alpha-Hydroxyprogesterone + NADH + H+ | cytosol | 1.1.1.145, 5.3.3.1 | hne:HNE_1461 or mit:OCO_11160 or tcu:Tcur_1249 or mit:OCO_05450 or bced:DM42_5239 or mid:MIP_01077 or mia:OCU_15870 | -

Subsystem: Steroid hormone biosynthesis